HOT1A3_4OrMore_gapfill_model_SEED_model (wosnat/HOT1A3-model): Vitamin B6 metabolism
Organism: an organism or community that the file does not name
10 reactions and 7 genes.
The model file names no subsystems; reactions are grouped by the subsystem or pathway that their identifiers have in BiGG, VMH, KEGG or MetaCyc, so a group may be only a fragment of its pathway.

1. pyridoxine 5'-phosphate synthase (rxn04070_c0), EC 2.6.99.2
   1-deoxy-D-xylulose5-phosphate + 3-Amino-2-oxopropyl phosphate → 2 H2O + Phosphate + H+ + Pyridoxine phosphate  (cytosol_0)
   Genes: ACZ81_RS03545

2. Pyridoxine 5-phosphate:oxygen oxidoreductase (deaminating) (rxn00209_c0), EC 1.4.3.5
   O2 + Pyridoxine phosphate → Pyridoxal phosphate + H2O2  (cytosol_0)
   Genes: ACZ81_RS13095

3. D-erythrose 4-phosphate:NAD+ oxidoreductase (rxn01331_c0), EC 1.2.1.72
   H2O + NAD + D-Erythrose4-phosphate → NADH + 2 H+ + 4-Phosphoerythronate  (cytosol_0)
   Genes: ACZ81_RS03940

4. 4-phospho-D-erythronate:NAD+ 2-oxidoreductase (rxn02939_c0), EC 1.1.1.290
   NAD + 4-Phosphoerythronate ⇌ NADH + H+ + 2-Oxo-3-hydroxy-4-phosphobutanoate  (cytosol_0)
   Genes: ACZ81_RS12310

5. O-Phospho-4-hydroxy-L-threonine:2-oxoglutarate aminotransferase (rxn03445_c0), EC 2.6.1.52
   2-Oxoglutarate + 4-(Phosphonooxy)-threonine ⇌ L-Glutamate + 2-Oxo-3-hydroxy-4-phosphobutanoate  (cytosol_0)
   Genes: ACZ81_RS10685

6. Pyridoxamine-5'-phosphate:oxygen oxidoreductase (deaminating) (rxn00208_c0), EC 1.4.3.5
   H2O + O2 + Pyridoxamine phosphate → NH3 + Pyridoxal phosphate + H2O2  (cytosol_0)
   Genes: ACZ81_RS13095

7. NAD-dependent threonine 4-phosphate dehydrogenase (rxn03951_c0), EC 1.1.1.262
   NAD + 4-(Phosphonooxy)-threonine ⇌ NADH + H+ + 2-Amino-3-oxo-4-phosphonooxybutyrate  (cytosol_0)
   Genes: ACZ81_RS03495

8. Pyridoxamine:oxygen oxidoreductase (deaminating) (rxn01251_c0), EC 1.4.3.5
   H2O + O2 + PM → NH3 + H2O2 + Pyridoxal  (cytosol_0)
   Genes: ACZ81_RS13095

9. O-Phospho-4-hydroxy-L-threonine phospho-lyase (adding water) (rxn03446_c0), EC 4.2.3.1
   H2O + 4-(Phosphonooxy)-threonine → Phosphate + 4-Hydroxy-L-threonine  (cytosol_0)
   Genes: ACZ81_RS15055

10. Pyridoxine:oxygen oxidoreductase (deaminating) (rxn01252_c0), EC 1.1.3.12, 1.4.3.5
   O2 + Pyridoxol → H2O2 + Pyridoxal  (cytosol_0)
   Genes: ACZ81_RS13095